Citric Acid Cycle in an organism or community that the file does not name
Subsystem of Dino_base (Unsaif/metabolic_modelling_advancements), a genome-scale metabolic model of an organism or community that the file does not name. It holds 10 reactions and 14 genes.
The model file names no subsystems; reactions are grouped by the subsystem or pathway that their identifiers have in BiGG, VMH, KEGG or MetaCyc, so a group may be only a fragment of its pathway.

- CoA + S Succinyldihydrolipoamide -> Succinyl-CoA + Dihydrolipoamide in the cytosol. Oxoglutarate dehydrogenase (dihydrolipoamide S-succinyltransferase) (EC 2.3.1.61), encoded by WP_012179545.1.
- ATP + CoA + Succinate <-> ADP + Phosphate + Succinyl-CoA in the cytosol. Succinyl-CoA synthetase (ADP-forming) (EC 6.2.1.5), encoded by WP_012179539.1 and WP_012179543.1.
- Fumarate + H2O <-> L-Malate in the cytosol. Fumarase (EC 4.2.1.2), encoded by WP_012178098.1 or WP_044028766.1.
- L-Malate + NAD+ <-> H+ + NADH + Oxaloacetate in the cytosol. Malate dehydrogenase (EC 1.1.1.37), encoded by WP_012179537.1 or WP_050757855.1.
- Acetyl-CoA + H2O + Oxaloacetate -> Citrate + CoA + H+ in the cytosol. Citrate synthase (EC 2.3.3.3), encoded by WP_012178478.1 or WP_012179780.1.
- Citrate <-> Isocitrate in the cytosol. Aconitase (EC 4.2.1.3), encoded by WP_012178523.1 or WP_012178730.1.
- Cis-Aconitate + H2O <-> Isocitrate in the cytosol. Aconitase (half-reaction B, Isocitrate hydro-lyase) (EC 4.2.1.3), encoded by WP_012178523.1 or WP_012178730.1.
- Isocitrate + NADP+ <-> 2-Oxoglutarate + CO2 + NADPH in the cytosol. Isocitrate dehydrogenase (NADP) (EC 1.1.1.42), encoded by WP_012178656.1.
- 2-Oxoglutarate + CoA + NAD+ -> CO2 + NADH + Succinyl-CoA in the cytosol. 2-Oxogluterate dehydrogenase (EC 2.3.1.61), encoded by WP_012178636.1 and WP_012179544.1 and WP_012179545.1.
- Citrate <-> Cis-Aconitate + H2O in the cytosol. Aconitase (half-reaction A, Citrate hydro-lyase) (EC 4.2.1.3), encoded by WP_012178523.1 or WP_012178730.1.

Genes: WP_012178523.1, WP_012178730.1, WP_012179545.1, WP_012178636.1, WP_012179544.1, WP_012178478.1, WP_012179780.1, WP_012178098.1, WP_044028766.1, WP_012178656.1, WP_012179537.1, WP_050757855.1, WP_012179539.1, WP_012179543.1